bile acid 7alpha-dehydroxylation in an organism or community that the file does not name
Subsystem of GCA_042849935.1 (dienerlab/2026_strain_course), a genome-scale metabolic model of an organism or community that the file does not name. It holds 4 reactions and 5 genes.

1. BAI3OXO-OXRED-RXN (rxn19220_c0), EC 1.3.1.115
   NAD + 3-dehydrocholoyl-CoA => H+ + NADH + 3-dehydro-delta4-choloyl-CoA  (cytosol)
   Genes: BAABZL010000001_1_1629 or BAABZL010000001_1_3645 or BAABZL010000001_1_4633

2. 3-oxocholoyl-CoA 4-desaturase (rxn41945_c0), EC 1.3.1.115
   NAD + 3-dehydrochenodeoxycholoyl-CoA <=> H+ + NADH + 7alpha-hydroxy-3-oxochol-4-en-24-oyl-CoA  (cytosol)
   Genes: BAABZL010000001_1_1629 or BAABZL010000001_1_3645 or BAABZL010000001_1_4633

3. rxn43871_c0, EC 1.3.1.114
   H+ + NADH + 12-alpha-hydroxy-3 oxochol-4-enoate => NAD + (5beta,12alpha)-12-hydroxy-3-oxocholan-24-oate  (cytosol)
   Genes: BAABZL010000001_1_3166 or BAABZL010000001_1_3262

4. 3-dehydro-bile acid Δ4,6-reductase (rxn90082_c0), EC 1.3.1.114
   H+ + NADH + 3-oxochol-4-en-24-oate-c0 => NAD + 3-Oxo-5beta-cholanate  (cytosol)
   Genes: BAABZL010000001_1_3166 or BAABZL010000001_1_3262

Genes: BAABZL010000001_1_1629, BAABZL010000001_1_3645, BAABZL010000001_1_4633, BAABZL010000001_1_3166, BAABZL010000001_1_3262